Synthesis and degradation of ketone bodies in Staphylococcus aureus (strain MW2)
Subsystem of Path2Models BMID000000140984, a genome-scale metabolic model of Staphylococcus aureus (strain MW2). It holds 2 reactions and 3 genes.
The model assigns no subsystems; reactions are grouped by the KEGG pathway of their KEGG reaction, so a group may be only a fragment of its pathway. Arrows are two-way because the pipeline did not curate directions.

1. acetyl-CoA:acetoacetyl-CoA C-acetyltransferase (thioester-hydrolysing, carboxymethyl-forming), EC 2.3.3.10, 4.1.3.5
   H(+) + CoA + (3S)-3-hydroxy-3-methylglutaryl-CoA(5-) <-> acetoacetyl-CoA(4-) + H2O + acetyl-CoA(4-)  (intracellular)
   Genes: MW2467
   KEGG R01978

2. Acetyl-CoA:acetyl-CoA C-acetyltransferase, EC 2.3.1.16, 2.3.1.9
   CoA + acetoacetyl-CoA(4-) <-> 2 acetyl-CoA(4-)  (intracellular)
   Genes: MW0330 or MW0531
   KEGG R00238